Lactobacillus plantarum strain NAB2 (Tjmoutinho/Lactobacillus): Butanoate metabolism
Organism: Lactiplantibacillus plantarum
3 reactions and 2 genes.
The model file names no subsystems; reactions are grouped by the subsystem or pathway that their identifiers have in BiGG, VMH, KEGG or MetaCyc, so a group may be only a fragment of its pathway.

reaction | equation | compartment | EC | gene rule | PMID
(R,R)-Butane-2,3-diol:NAD+ oxidoreductase | NAD + BDOH <=> NADH + H+ + ACTN | cytosol | 1.1.1.4 | 1590_._200_._peg_._14 | -
(R)-Acetoin racemase | ACTN <=> (S)-Acetoin | cytosol | 5.1.2.4 | 1590_._200_._peg_._806 | -
Acetoin:NAD+ oxidoreductase | NAD + ACTN <=> NADH + H+ + DTYL | cytosol | 1.1.1.-, 1.1.1.304, 1.1.1.5 | 1590_._200_._peg_._14 | -

Genes: 1590_._200_._peg_._14, 1590_._200_._peg_._806